# Cardiolipin Biosynthesis CL(i-14:0/i-17:0/a-13:0/i-19:0) (SMP0063295, PW064254)

Organism: Homo sapiens
Category: Disease

## Summary
Cardiolipin (CL) is an important component of the inner mitochondrial membrane where it constitutes about 20% of the total lipid composition. It is essential for the optimal function of numerous enzymes that are involved in mitochondrial energy metabolism. (Wikipedia) Cardiolipin biosynthesis occurs mainly in the mitochondria, but there also exists an alternative synthesis route for CDP-diacylglycerol that takes place in the endoplasmic reticulum. This second route may supplement this pathway. All membrane-localized enzymes are coloured dark green in the image. First, dihydroxyacetone phosphate (or glycerone phosphate) from glycolysis is used by the cytosolic enzyme glycerol-3-phosphate dehydrogenase [NAD(+)] to synthesize sn-glycerol 3-phosphate. Second, the mitochondrial outer membrane enzyme glycerol-3-phosphate acyltransferase esterifies an acyl-group to the sn-1 position of sn-glycerol 3-phosphate to form 1-acyl-sn-glycerol 3-phosphate (lysophosphatidic acid or LPA). Third, the enzyme 1-acyl-sn-glycerol-3-phosphate acyltransferase converts LPA into phosphatidic acid (PA or 1,2-diacyl-sn-glycerol 3-phosphate) by esterifying an acyl-group to the sn-2 position of the glycerol backbone. PA is then transferred to the inner mitochondrial membrane to continue cardiolipin synthesis. Fourth, magnesium-dependent phosphatidate cytidylyltransferase catalyzes the conversion of PA into CDP-diacylglycerol. Fifth, CDP-diacylglycerol--glycerol-3-phosphate 3-phosphatidyltransferase synthesizes phosphatidylglycerophosphate (PGP). Sixth, phosphatidylglycerophosphatase and protein-tyrosine phosphatase dephosphorylates PGP to form phosphatidylglycerol (PG). Last, cardiolipin synthase catalyzes the synthesis of cardiolipin by transferring a phosphatidyl group from a second CDP-diacylglycerol to PG. It requires a divalent metal cation cofactor. Newly synthesized cardiolipins undergo remodeling, a process carried out by the enzyme tafazzin. A mutated tafazzin gene disrupts this post-synthetic remodeling and causes Barth syndrome (BTHS), an X-linked human disease (PMID: 16973164). BTHS patients seem to lack acyl specificity and consequently, many potential cardiolipin species can exist (PMID: 16226238).

## Proteins
Phosphatidate cytidylyltransferase 2 (CDS2, O95674); Cardiolipin synthase (CRLS1, Q9UJA2); CDP-diacylglycerol--glycerol-3-phosphate 3-phosphatidyltransferase, mitochondrial (PGS1, Q32NB8); Glycerol-3-phosphate acyltransferase 1, mitochondrial (GPAM, Q9HCL2); Glycerol-3-phosphate dehydrogenase [NAD(+)], cytoplasmic (GPD1, P21695); Phosphatidylglycerophosphatase and protein-tyrosine phosphatase 1 (PTPMT1, Q8WUK0); 1-acyl-sn-glycerol-3-phosphate acyltransferase epsilon (AGPAT5, Q9NUQ2)

## Metabolites
CDP-DG(a-13:0/i-19:0); CDP-DG(i-14:0/i-17:0); CL(i-14:0/i-17:0/a-13:0/i-19:0); Coenzyme A; Cytidine monophosphate; Cytidine triphosphate; Dihydroxyacetone phosphate; Glycerol 3-phosphate; Hydrogen Ion; Isoheptadecanoyl-CoA; Isotetradecanoyl-CoA; LPA(i-14:0/0:0); NAD; NADH; PA(i-14:0/i-17:0); PG(i-14:0/i-17:0); PGP(i-14:0/i-17:0); Phosphate; Pyrophosphate; Water

## Reactions
1. NADH + Dihydroxyacetone phosphate + Hydrogen Ion => NAD + Glycerol 3-phosphate; enzyme: Glycerol-3-phosphate dehydrogenase [NAD(+)], cytoplasmic (GPD1)
2. Isotetradecanoyl-CoA + Glycerol 3-phosphate => Coenzyme A + LPA(i-14:0/0:0); enzyme: Glycerol-3-phosphate acyltransferase 1, mitochondrial (GPAM)
3. LPA(i-14:0/0:0) + Isoheptadecanoyl-CoA => Coenzyme A + PA(i-14:0/i-17:0); enzyme: 1-acyl-sn-glycerol-3-phosphate acyltransferase epsilon (AGPAT5)
4. Cytidine triphosphate + PA(i-14:0/i-17:0) => CDP-DG(i-14:0/i-17:0) + Pyrophosphate; enzyme: Phosphatidate cytidylyltransferase 2 (CDS2); EC 2.7.7.41
5. CDP-DG(i-14:0/i-17:0) + Glycerol 3-phosphate => Cytidine monophosphate + PGP(i-14:0/i-17:0); enzyme: CDP-diacylglycerol--glycerol-3-phosphate 3-phosphatidyltransferase, mitochondrial (PGS1); EC 2.7.8.5
6. PGP(i-14:0/i-17:0) + Water => PG(i-14:0/i-17:0) + Phosphate; enzyme: Phosphatidylglycerophosphatase and protein-tyrosine phosphatase 1 (PTPMT1)
7. CDP-DG(a-13:0/i-19:0) + PG(i-14:0/i-17:0) => Cytidine monophosphate + CL(i-14:0/i-17:0/a-13:0/i-19:0); enzyme: Cardiolipin synthase (CRLS1)

## Linked pathways
Glycolysis via Dihydroxyacetone phosphate

## References
PMID 16678169, PMID 21173190, PMID 22409430, PMID 18238778, PMID 16460752, PMID 24549054, PMID 7772607, PMID 14702039, PMID 17974005